AGORA2 Staphylococcus hominis subsp hominis C80: Alanine and aspartate metabolism
Organism: Staphylococcus hominis subsp hominis C80
9 reactions and 11 genes.

1. L-alanine dehydrogenase (ALAD_L), EC 1.4.1.1
   L-alanine + H2O + NAD+ → H+ + NADH + Ammonium + Pyruvate  (cytosol)
   Genes: 435837.3.1228.peg

2. Alanine Racemase (ALAR), EC 5.1.1.1
   L-alanine ⇌ D-alanine  (cytosol)
   Genes: 435837.3.860.peg

3. D-alanine--D-alanine ligase (EC 6.3.2.4) (ALAALA)
   2 D-alanine + ATP → ADP + D-Alanyl-D-alanine + H+ + phosphate  (cytosol)

4. N-Acetyl-L-Aspartate Amidohydrolase (NACASPAH), EC 3.5.1.15
   N-acetyl-L-aspartate(2-) + H2O → Acetate + L-aspartate  (cytosol)
   Genes: g.1455.peg.2192

5. Argininosuccinate Synthase (ARGSS), EC 6.3.4.5
   L-aspartate + ATP + L-citrulline → AMP + N(omega)-(L-Arginino)succinate + H+ + Diphosphate  (cytosol)
   Genes: 435837.3.1883_23.peg

6. Argininosuccinate Lyase (ARGSL), EC 4.3.2.1
   N(omega)-(L-Arginino)succinate ⇌ L-arginine + Fumarate  (cytosol)
   Genes: 435837.3.1884_26.peg or 435837.3.926_25.peg

7. L-aspartase (ASPT), EC 4.3.1.1
   L-aspartate → Fumarate + Ammonium  (cytosol)
   Genes: 435837.3.peg.1502 or 435837.3.peg.1563

8. Aspartate Transaminase (ASPTA), EC 2.6.1.1
   2-Oxoglutarate + L-aspartate ⇌ L-glutamate + Oxaloacetate  (cytosol)
   Genes: 435837.3.196.peg or 435837.3.902.peg

9. L-Asparagine Amidohydrolase / Cyanoamino Acid Metabolism / Nitrogen Metabolism Ec:3.5.1.1 Ec:3.5.1.38 (r0127)
   L-asparagine + H2O → L-aspartate + Ammonium  (cytosol)
   Genes: 435837.3.1428_15.peg